sucrose degradation II (sucrose synthase) in Roseicyclus elongatus
Subsystem of Roseibacterium-elongatum (paromita98/RECONSTRUCTION-OF-GENOME-SCALE-METABOLIC-MODEL), a genome-scale metabolic model of Roseicyclus elongatus. It holds 13 reactions and 7 genes.

1. UTP:alpha-D-glucose-1-phosphate uridylyltransferase (rxn00213_c0), EC 2.7.7.64, 2.7.7.9
   UTP + Glucose-1-phosphate ⇌ PPi + UDP-glucose  (cytosol)
   Genes: NZ_CP004372_1_1027199_1026366 or NZ_CP004372_1_1163564_1164400 or NZ_CP004372_1_3042780_3043607
   MetaNetX MNXR100022

2. ATP:D-fructose 6-phosphotransferase (rxn00547_c0), EC 2.7.1.4
   ATP + D-Fructose → H+ + ADP + D-fructose-6-phosphate  (cytosol)
   Genes: NZ_CP004372_1_3202741_3203577
   KEGG R00760; MetaNetX MNXR106668

3. D-glucose-6-phosphate aldose-ketose-isomerase (rxn00558_c0), EC 5.3.1.9
   D-glucose-6-phosphate ⇌ D-fructose-6-phosphate  (cytosol)
   Genes: NZ_CP004372_1_2918355_2916823
   KEGG R00771; MetaNetX MNXR106678

4. beta-D-Glucose 6-phosphate ketol-isomerase (rxn02380_c0), EC 5.3.1.9
   beta-D-Glucose 6-phosphate ⇌ D-fructose-6-phosphate  (cytosol)
   Genes: NZ_CP004372_1_2918355_2916823

5. alpha-D-Glucose 1-phosphate 1,6-phosphomutase (rxn00704_c0), EC 5.4.2.2, 2.7.5.1
   Glucose-1-phosphate ⇌ D-glucose-6-phosphate  (cytosol)
   Genes: NZ_CP004372_1_2192197_2190839
   KEGG R08639; MetaNetX MNXR102548

6. alpha-D-Glucose 6-phosphate ketol-isomerase (rxn01977_c0), EC 5.3.1.9
   D-glucose-6-phosphate ⇌ beta-D-Glucose 6-phosphate  (cytosol)
   Genes: NZ_CP004372_1_2918355_2916823

7. alpha-D-glucose 1,6-phosphomutase (rxn12204_c0), EC 5.4.2.2, 2.7.5.1
   Glucose-1-phosphate ⇌ beta-D-Glucose 6-phosphate  (cytosol)
   Genes: NZ_CP004372_1_2192197_2190839

8. D-Ribose 1,5-phosphomutase (rxn00778_c0), EC 5.4.2.2, 2.7.5.1
   Ribose 1-phosphate ⇌ ribose-5-phosphate  (cytosol)
   Genes: NZ_CP004372_1_2192197_2190839 or NZ_CP004372_1_3513180_3512005
   MetaNetX MNXR106810

9. alpha-D-Hexose 1-phosphate 1,6-phosphomutase (rxn02379_c0), EC 5.4.2.2, 2.7.5.1
   alpha-D-Hexose 1-phosphate ⇌ alpha-D-Hexose 6-phosphate  (cytosol)
   Genes: NZ_CP004372_1_2192197_2190839
   KEGG R03319; MetaNetX MNXR108091

10. ATP:D-fructose 6-phosphotransferase (rxn15081_c0), EC 2.7.1.4
   ATP + D-Fructose → H+ + ADP + 6-O-phosphonato-beta-D-fructofuranose  (cytosol)
   Genes: NZ_CP004372_1_3202741_3203577

11. alpha-D-Glucose 6-phosphate ketol-isomerase (rxn15364_c0), EC 5.3.1.9
   6-O-phosphonato-alpha-D-glucopyranose ⇌ 6-O-phosphonato-beta-D-fructofuranose  (cytosol)
   Genes: NZ_CP004372_1_2918355_2916823

12. D-Ribose 1,5-phosphomutase (rxn15115_c0), EC 5.4.2.2, 2.7.5.1
   Ribose 1-phosphate ⇌ alpha-D-Ribose 5-phosphate  (cytosol)
   Genes: NZ_CP004372_1_2192197_2190839 or NZ_CP004372_1_3513180_3512005

13. ATP:D-fructose 6-phosphotransferase (rxn15435_c0), EC 2.7.1.4
   ATP + FRUCTOSE → H+ + ADP + 6-O-phosphonato-beta-D-fructofuranose  (cytosol)
   Genes: NZ_CP004372_1_3202741_3203577